modelPP_Humantransferin (edkerk/pcSecYeastSpecies): Reactions with no subsystem (part 101 of 128)
Organism: Komagataella phaffii GS115
18083 reactions and 849 genes.

15829. r_PAS_chr3_0428_peptide_translation
   402 H2O + 201 ATP + 201 GTP + 2 L-Tyrosyl-tRNA(Tyr) + 6 L-Alanyl-tRNA(Ala) + 5 L-Arginyl-tRNA(Arg) + 10 L-Asparaginyl-tRNA(Asn) + 4 L-Cysteinyl-tRNA(Cys) + 3 L-Glutaminyl-tRNA(Gln) + 5 Glycyl-tRNA(Gly) + L-Histidyl-tRNA(His) + 8 L-Leucyl-tRNA(Leu) + 11 L-Lysine-tRNA (Lys) + 6 L-Methionyl-tRNA (Met) + 3 L-Phenylalanyl-tRNA(Phe) + 10 L-Prolyl-tRNA(Pro) + 3 L-Seryl-tRNA(Ser) + 3 L-Threonyl-tRNA(Thr) + 2 L-Tryptophanyl-tRNA(Trp) + 3 L-Valyl-tRNA(Val) + 9 L-Aspartyl-tRNA(Asp) + 6 L-Glutamyl-tRNA(Glu) → 402 H+ + 402 Phosphate + 201 ADP + 201 GDP + 2 tRNA(Tyr) + 6 tRNA(Ala) + 5 tRNA(Arg) + 10 tRNA(Asn) + 4 tRNA(Cys) + 3 tRNA(Gln) + 5 tRNA(Gly) + tRNA(His) + 8 tRNA(Leu) + 11 tRNA(Lys) + 6 tRNA(Met) + 3 tRNA(Phe) + 10 tRNA(Pro) + 3 tRNA(Ser) + 3 tRNA(Thr) + 2 tRNA(Trp) + 3 tRNA(Val) + 9 tRNA(Asp) + 6 tRNA (Glu) + PAS_chr3_0428_peptide  (cytoplasm)

15830. r_PAS_chr3_0429_peptide_translation
   1226 H2O + 613 ATP + 613 GTP + 14 L-Tyrosyl-tRNA(Tyr) + 11 L-Alanyl-tRNA(Ala) + 9 L-Arginyl-tRNA(Arg) + 22 L-Asparaginyl-tRNA(Asn) + 3 L-Cysteinyl-tRNA(Cys) + 11 L-Glutaminyl-tRNA(Gln) + 22 Glycyl-tRNA(Gly) + 6 L-Histidyl-tRNA(His) + 20 L-Isoleucyl-tRNA(Ile) + 39 L-Leucyl-tRNA(Leu) + 20 L-Lysine-tRNA (Lys) + 10 L-Methionyl-tRNA (Met) + 11 L-Phenylalanyl-tRNA(Phe) + 13 L-Prolyl-tRNA(Pro) + 28 L-Seryl-tRNA(Ser) + 23 L-Threonyl-tRNA(Thr) + 5 L-Tryptophanyl-tRNA(Trp) + 21 L-Valyl-tRNA(Val) + 7 L-Aspartyl-tRNA(Asp) + 11 L-Glutamyl-tRNA(Glu) → 1226 H+ + 1226 Phosphate + 613 ADP + 613 GDP + 14 tRNA(Tyr) + 11 tRNA(Ala) + 9 tRNA(Arg) + 22 tRNA(Asn) + 3 tRNA(Cys) + 11 tRNA(Gln) + 22 tRNA(Gly) + 6 tRNA(His) + 20 tRNA(Ile) + 39 tRNA(Leu) + 20 tRNA(Lys) + 10 tRNA(Met) + 11 tRNA(Phe) + 13 tRNA(Pro) + 28 tRNA(Ser) + 23 tRNA(Thr) + 5 tRNA(Trp) + 21 tRNA(Val) + 7 tRNA(Asp) + 11 tRNA (Glu) + PAS_chr3_0429_peptide  (cytoplasm)

15831. r_PAS_chr3_0434_peptide_translation
   2806 H2O + 1403 ATP + 1403 GTP + 30 L-Tyrosyl-tRNA(Tyr) + 46 L-Alanyl-tRNA(Ala) + 21 L-Arginyl-tRNA(Arg) + 44 L-Asparaginyl-tRNA(Asn) + 10 L-Cysteinyl-tRNA(Cys) + 23 L-Glutaminyl-tRNA(Gln) + 42 Glycyl-tRNA(Gly) + 9 L-Histidyl-tRNA(His) + 41 L-Isoleucyl-tRNA(Ile) + 76 L-Leucyl-tRNA(Leu) + 45 L-Lysine-tRNA (Lys) + 8 L-Methionyl-tRNA (Met) + 47 L-Phenylalanyl-tRNA(Phe) + 24 L-Prolyl-tRNA(Pro) + 72 L-Seryl-tRNA(Ser) + 40 L-Threonyl-tRNA(Thr) + 4 L-Tryptophanyl-tRNA(Trp) + 37 L-Valyl-tRNA(Val) + 44 L-Aspartyl-tRNA(Asp) + 38 L-Glutamyl-tRNA(Glu) → 2806 H+ + 2806 Phosphate + 1403 ADP + 1403 GDP + 30 tRNA(Tyr) + 46 tRNA(Ala) + 21 tRNA(Arg) + 44 tRNA(Asn) + 10 tRNA(Cys) + 23 tRNA(Gln) + 42 tRNA(Gly) + 9 tRNA(His) + 41 tRNA(Ile) + 76 tRNA(Leu) + 45 tRNA(Lys) + 8 tRNA(Met) + 47 tRNA(Phe) + 24 tRNA(Pro) + 72 tRNA(Ser) + 40 tRNA(Thr) + 4 tRNA(Trp) + 37 tRNA(Val) + 44 tRNA(Asp) + 38 tRNA (Glu) + PAS_chr3_0434_peptide  (cytoplasm)

15832. r_PAS_chr3_0440_peptide_translation
   2214 H2O + 1107 ATP + 1107 GTP + 15 L-Tyrosyl-tRNA(Tyr) + 47 L-Alanyl-tRNA(Ala) + 22 L-Arginyl-tRNA(Arg) + 24 L-Asparaginyl-tRNA(Asn) + 5 L-Cysteinyl-tRNA(Cys) + 20 L-Glutaminyl-tRNA(Gln) + 44 Glycyl-tRNA(Gly) + 12 L-Histidyl-tRNA(His) + 36 L-Isoleucyl-tRNA(Ile) + 51 L-Leucyl-tRNA(Leu) + 27 L-Lysine-tRNA (Lys) + 19 L-Methionyl-tRNA (Met) + 42 L-Phenylalanyl-tRNA(Phe) + 20 L-Prolyl-tRNA(Pro) + 34 L-Seryl-tRNA(Ser) + 25 L-Threonyl-tRNA(Thr) + 14 L-Tryptophanyl-tRNA(Trp) + 43 L-Valyl-tRNA(Val) + 31 L-Aspartyl-tRNA(Asp) + 22 L-Glutamyl-tRNA(Glu) → 2214 H+ + 2214 Phosphate + 1107 ADP + 1107 GDP + 15 tRNA(Tyr) + 47 tRNA(Ala) + 22 tRNA(Arg) + 24 tRNA(Asn) + 5 tRNA(Cys) + 20 tRNA(Gln) + 44 tRNA(Gly) + 12 tRNA(His) + 36 tRNA(Ile) + 51 tRNA(Leu) + 27 tRNA(Lys) + 19 tRNA(Met) + 42 tRNA(Phe) + 20 tRNA(Pro) + 34 tRNA(Ser) + 25 tRNA(Thr) + 14 tRNA(Trp) + 43 tRNA(Val) + 31 tRNA(Asp) + 22 tRNA (Glu) + PAS_chr3_0440_peptide  (cytoplasm)

15833. r_PAS_chr3_0446_peptide_translation
   1422 H2O + 711 ATP + 711 GTP + 9 L-Tyrosyl-tRNA(Tyr) + 31 L-Alanyl-tRNA(Ala) + 10 L-Arginyl-tRNA(Arg) + 19 L-Asparaginyl-tRNA(Asn) + L-Cysteinyl-tRNA(Cys) + 11 L-Glutaminyl-tRNA(Gln) + 14 Glycyl-tRNA(Gly) + 7 L-Histidyl-tRNA(His) + 20 L-Isoleucyl-tRNA(Ile) + 35 L-Leucyl-tRNA(Leu) + 33 L-Lysine-tRNA (Lys) + 3 L-Methionyl-tRNA (Met) + 13 L-Phenylalanyl-tRNA(Phe) + 18 L-Prolyl-tRNA(Pro) + 24 L-Seryl-tRNA(Ser) + 21 L-Threonyl-tRNA(Thr) + 3 L-Tryptophanyl-tRNA(Trp) + 36 L-Valyl-tRNA(Val) + 26 L-Aspartyl-tRNA(Asp) + 21 L-Glutamyl-tRNA(Glu) → 1422 H+ + 1422 Phosphate + 711 ADP + 711 GDP + 9 tRNA(Tyr) + 31 tRNA(Ala) + 10 tRNA(Arg) + 19 tRNA(Asn) + tRNA(Cys) + 11 tRNA(Gln) + 14 tRNA(Gly) + 7 tRNA(His) + 20 tRNA(Ile) + 35 tRNA(Leu) + 33 tRNA(Lys) + 3 tRNA(Met) + 13 tRNA(Phe) + 18 tRNA(Pro) + 24 tRNA(Ser) + 21 tRNA(Thr) + 3 tRNA(Trp) + 36 tRNA(Val) + 26 tRNA(Asp) + 21 tRNA (Glu) + PAS_chr3_0446_peptide  (cytoplasm)

15834. r_PAS_chr3_0447_peptide_translation
   1422 H2O + 711 ATP + 711 GTP + 9 L-Tyrosyl-tRNA(Tyr) + 29 L-Alanyl-tRNA(Ala) + 13 L-Arginyl-tRNA(Arg) + 19 L-Asparaginyl-tRNA(Asn) + 10 L-Glutaminyl-tRNA(Gln) + 12 Glycyl-tRNA(Gly) + 6 L-Histidyl-tRNA(His) + 19 L-Isoleucyl-tRNA(Ile) + 37 L-Leucyl-tRNA(Leu) + 31 L-Lysine-tRNA (Lys) + 3 L-Methionyl-tRNA (Met) + 17 L-Phenylalanyl-tRNA(Phe) + 19 L-Prolyl-tRNA(Pro) + 26 L-Seryl-tRNA(Ser) + 19 L-Threonyl-tRNA(Thr) + 3 L-Tryptophanyl-tRNA(Trp) + 34 L-Valyl-tRNA(Val) + 26 L-Aspartyl-tRNA(Asp) + 23 L-Glutamyl-tRNA(Glu) → 1422 H+ + 1422 Phosphate + 711 ADP + 711 GDP + 9 tRNA(Tyr) + 29 tRNA(Ala) + 13 tRNA(Arg) + 19 tRNA(Asn) + 10 tRNA(Gln) + 12 tRNA(Gly) + 6 tRNA(His) + 19 tRNA(Ile) + 37 tRNA(Leu) + 31 tRNA(Lys) + 3 tRNA(Met) + 17 tRNA(Phe) + 19 tRNA(Pro) + 26 tRNA(Ser) + 19 tRNA(Thr) + 3 tRNA(Trp) + 34 tRNA(Val) + 26 tRNA(Asp) + 23 tRNA (Glu) + PAS_chr3_0447_peptide  (cytoplasm)

15835. r_PAS_chr3_0448_peptide_translation
   1422 H2O + 711 ATP + 711 GTP + 8 L-Tyrosyl-tRNA(Tyr) + 29 L-Alanyl-tRNA(Ala) + 13 L-Arginyl-tRNA(Arg) + 19 L-Asparaginyl-tRNA(Asn) + L-Cysteinyl-tRNA(Cys) + 11 L-Glutaminyl-tRNA(Gln) + 15 Glycyl-tRNA(Gly) + 6 L-Histidyl-tRNA(His) + 15 L-Isoleucyl-tRNA(Ile) + 37 L-Leucyl-tRNA(Leu) + 30 L-Lysine-tRNA (Lys) + 4 L-Methionyl-tRNA (Met) + 16 L-Phenylalanyl-tRNA(Phe) + 19 L-Prolyl-tRNA(Pro) + 22 L-Seryl-tRNA(Ser) + 22 L-Threonyl-tRNA(Thr) + 3 L-Tryptophanyl-tRNA(Trp) + 37 L-Valyl-tRNA(Val) + 28 L-Aspartyl-tRNA(Asp) + 20 L-Glutamyl-tRNA(Glu) → 1422 H+ + 1422 Phosphate + 711 ADP + 711 GDP + 8 tRNA(Tyr) + 29 tRNA(Ala) + 13 tRNA(Arg) + 19 tRNA(Asn) + tRNA(Cys) + 11 tRNA(Gln) + 15 tRNA(Gly) + 6 tRNA(His) + 15 tRNA(Ile) + 37 tRNA(Leu) + 30 tRNA(Lys) + 4 tRNA(Met) + 16 tRNA(Phe) + 19 tRNA(Pro) + 22 tRNA(Ser) + 22 tRNA(Thr) + 3 tRNA(Trp) + 37 tRNA(Val) + 28 tRNA(Asp) + 20 tRNA (Glu) + PAS_chr3_0448_peptide  (cytoplasm)

15836. r_PAS_chr3_0449_peptide_translation
   1422 H2O + 711 ATP + 711 GTP + 9 L-Tyrosyl-tRNA(Tyr) + 28 L-Alanyl-tRNA(Ala) + 11 L-Arginyl-tRNA(Arg) + 20 L-Asparaginyl-tRNA(Asn) + 11 L-Glutaminyl-tRNA(Gln) + 15 Glycyl-tRNA(Gly) + 7 L-Histidyl-tRNA(His) + 19 L-Isoleucyl-tRNA(Ile) + 34 L-Leucyl-tRNA(Leu) + 32 L-Lysine-tRNA (Lys) + 2 L-Methionyl-tRNA (Met) + 16 L-Phenylalanyl-tRNA(Phe) + 17 L-Prolyl-tRNA(Pro) + 28 L-Seryl-tRNA(Ser) + 20 L-Threonyl-tRNA(Thr) + 3 L-Tryptophanyl-tRNA(Trp) + 36 L-Valyl-tRNA(Val) + 25 L-Aspartyl-tRNA(Asp) + 22 L-Glutamyl-tRNA(Glu) → 1422 H+ + 1422 Phosphate + 711 ADP + 711 GDP + 9 tRNA(Tyr) + 28 tRNA(Ala) + 11 tRNA(Arg) + 20 tRNA(Asn) + 11 tRNA(Gln) + 15 tRNA(Gly) + 7 tRNA(His) + 19 tRNA(Ile) + 34 tRNA(Leu) + 32 tRNA(Lys) + 2 tRNA(Met) + 16 tRNA(Phe) + 17 tRNA(Pro) + 28 tRNA(Ser) + 20 tRNA(Thr) + 3 tRNA(Trp) + 36 tRNA(Val) + 25 tRNA(Asp) + 22 tRNA (Glu) + PAS_chr3_0449_peptide  (cytoplasm)

15837. r_PAS_chr3_0454_peptide_translation
   1154 H2O + 577 ATP + 577 GTP + 14 L-Tyrosyl-tRNA(Tyr) + 18 L-Alanyl-tRNA(Ala) + 7 L-Arginyl-tRNA(Arg) + 16 L-Asparaginyl-tRNA(Asn) + 5 L-Cysteinyl-tRNA(Cys) + 9 L-Glutaminyl-tRNA(Gln) + 10 Glycyl-tRNA(Gly) + 6 L-Histidyl-tRNA(His) + 23 L-Isoleucyl-tRNA(Ile) + 40 L-Leucyl-tRNA(Leu) + 12 L-Lysine-tRNA (Lys) + 6 L-Methionyl-tRNA (Met) + 19 L-Phenylalanyl-tRNA(Phe) + 9 L-Prolyl-tRNA(Pro) + 32 L-Seryl-tRNA(Ser) + 14 L-Threonyl-tRNA(Thr) + 8 L-Tryptophanyl-tRNA(Trp) + 27 L-Valyl-tRNA(Val) + 8 L-Aspartyl-tRNA(Asp) + 5 L-Glutamyl-tRNA(Glu) → 1154 H+ + 1154 Phosphate + 577 ADP + 577 GDP + 14 tRNA(Tyr) + 18 tRNA(Ala) + 7 tRNA(Arg) + 16 tRNA(Asn) + 5 tRNA(Cys) + 9 tRNA(Gln) + 10 tRNA(Gly) + 6 tRNA(His) + 23 tRNA(Ile) + 40 tRNA(Leu) + 12 tRNA(Lys) + 6 tRNA(Met) + 19 tRNA(Phe) + 9 tRNA(Pro) + 32 tRNA(Ser) + 14 tRNA(Thr) + 8 tRNA(Trp) + 27 tRNA(Val) + 8 tRNA(Asp) + 5 tRNA (Glu) + PAS_chr3_0454_peptide  (cytoplasm)

15838. r_PAS_chr3_0456_peptide_translation
   2246 H2O + 1123 ATP + 1123 GTP + 13 L-Tyrosyl-tRNA(Tyr) + 55 L-Alanyl-tRNA(Ala) + 13 L-Arginyl-tRNA(Arg) + 33 L-Asparaginyl-tRNA(Asn) + 23 L-Glutaminyl-tRNA(Gln) + 38 Glycyl-tRNA(Gly) + 19 L-Histidyl-tRNA(His) + 26 L-Isoleucyl-tRNA(Ile) + 48 L-Leucyl-tRNA(Leu) + 38 L-Lysine-tRNA (Lys) + 9 L-Methionyl-tRNA (Met) + 40 L-Phenylalanyl-tRNA(Phe) + 19 L-Prolyl-tRNA(Pro) + 38 L-Seryl-tRNA(Ser) + 39 L-Threonyl-tRNA(Thr) + 8 L-Tryptophanyl-tRNA(Trp) + 38 L-Valyl-tRNA(Val) + 27 L-Aspartyl-tRNA(Asp) + 37 L-Glutamyl-tRNA(Glu) → 2246 H+ + 2246 Phosphate + 1123 ADP + 1123 GDP + 13 tRNA(Tyr) + 55 tRNA(Ala) + 13 tRNA(Arg) + 33 tRNA(Asn) + 23 tRNA(Gln) + 38 tRNA(Gly) + 19 tRNA(His) + 26 tRNA(Ile) + 48 tRNA(Leu) + 38 tRNA(Lys) + 9 tRNA(Met) + 40 tRNA(Phe) + 19 tRNA(Pro) + 38 tRNA(Ser) + 39 tRNA(Thr) + 8 tRNA(Trp) + 38 tRNA(Val) + 27 tRNA(Asp) + 37 tRNA (Glu) + PAS_chr3_0456_peptide  (cytoplasm)

15839. r_PAS_chr3_0460_peptide_translation
   934 H2O + 467 ATP + 467 GTP + 4 L-Tyrosyl-tRNA(Tyr) + 26 L-Alanyl-tRNA(Ala) + 9 L-Arginyl-tRNA(Arg) + 9 L-Asparaginyl-tRNA(Asn) + L-Cysteinyl-tRNA(Cys) + 21 L-Glutaminyl-tRNA(Gln) + 9 Glycyl-tRNA(Gly) + L-Histidyl-tRNA(His) + 14 L-Isoleucyl-tRNA(Ile) + 24 L-Leucyl-tRNA(Leu) + 17 L-Lysine-tRNA (Lys) + 2 L-Methionyl-tRNA (Met) + 7 L-Phenylalanyl-tRNA(Phe) + 5 L-Prolyl-tRNA(Pro) + 23 L-Seryl-tRNA(Ser) + 11 L-Threonyl-tRNA(Thr) + 2 L-Tryptophanyl-tRNA(Trp) + 25 L-Valyl-tRNA(Val) + 7 L-Aspartyl-tRNA(Asp) + 16 L-Glutamyl-tRNA(Glu) → 934 H+ + 934 Phosphate + 467 ADP + 467 GDP + 4 tRNA(Tyr) + 26 tRNA(Ala) + 9 tRNA(Arg) + 9 tRNA(Asn) + tRNA(Cys) + 21 tRNA(Gln) + 9 tRNA(Gly) + tRNA(His) + 14 tRNA(Ile) + 24 tRNA(Leu) + 17 tRNA(Lys) + 2 tRNA(Met) + 7 tRNA(Phe) + 5 tRNA(Pro) + 23 tRNA(Ser) + 11 tRNA(Thr) + 2 tRNA(Trp) + 25 tRNA(Val) + 7 tRNA(Asp) + 16 tRNA (Glu) + PAS_chr3_0460_peptide  (cytoplasm)

15840. r_PAS_chr3_0462_peptide_translation
   3930 H2O + 1965 ATP + 1965 GTP + 35 L-Tyrosyl-tRNA(Tyr) + 67 L-Alanyl-tRNA(Ala) + 39 L-Arginyl-tRNA(Arg) + 44 L-Asparaginyl-tRNA(Asn) + 6 L-Cysteinyl-tRNA(Cys) + 26 L-Glutaminyl-tRNA(Gln) + 81 Glycyl-tRNA(Gly) + 20 L-Histidyl-tRNA(His) + 66 L-Isoleucyl-tRNA(Ile) + 76 L-Leucyl-tRNA(Leu) + 83 L-Lysine-tRNA (Lys) + 11 L-Methionyl-tRNA (Met) + 46 L-Phenylalanyl-tRNA(Phe) + 36 L-Prolyl-tRNA(Pro) + 63 L-Seryl-tRNA(Ser) + 51 L-Threonyl-tRNA(Thr) + 9 L-Tryptophanyl-tRNA(Trp) + 76 L-Valyl-tRNA(Val) + 66 L-Aspartyl-tRNA(Asp) + 81 L-Glutamyl-tRNA(Glu) → 3930 H+ + 3930 Phosphate + 1965 ADP + 1965 GDP + 35 tRNA(Tyr) + 67 tRNA(Ala) + 39 tRNA(Arg) + 44 tRNA(Asn) + 6 tRNA(Cys) + 26 tRNA(Gln) + 81 tRNA(Gly) + 20 tRNA(His) + 66 tRNA(Ile) + 76 tRNA(Leu) + 83 tRNA(Lys) + 11 tRNA(Met) + 46 tRNA(Phe) + 36 tRNA(Pro) + 63 tRNA(Ser) + 51 tRNA(Thr) + 9 tRNA(Trp) + 76 tRNA(Val) + 66 tRNA(Asp) + 81 tRNA (Glu) + PAS_chr3_0462_peptide  (cytoplasm)

15841. r_PAS_chr3_0467_peptide_translation
   2110 H2O + 1055 ATP + 1055 GTP + 29 L-Tyrosyl-tRNA(Tyr) + 25 L-Alanyl-tRNA(Ala) + 24 L-Arginyl-tRNA(Arg) + 21 L-Asparaginyl-tRNA(Asn) + 3 L-Cysteinyl-tRNA(Cys) + 19 L-Glutaminyl-tRNA(Gln) + 22 Glycyl-tRNA(Gly) + 10 L-Histidyl-tRNA(His) + 35 L-Isoleucyl-tRNA(Ile) + 69 L-Leucyl-tRNA(Leu) + 34 L-Lysine-tRNA (Lys) + 26 L-Methionyl-tRNA (Met) + 42 L-Phenylalanyl-tRNA(Phe) + 17 L-Prolyl-tRNA(Pro) + 40 L-Seryl-tRNA(Ser) + 26 L-Threonyl-tRNA(Thr) + 14 L-Tryptophanyl-tRNA(Trp) + 26 L-Valyl-tRNA(Val) + 20 L-Aspartyl-tRNA(Asp) + 25 L-Glutamyl-tRNA(Glu) → 2110 H+ + 2110 Phosphate + 1055 ADP + 1055 GDP + 29 tRNA(Tyr) + 25 tRNA(Ala) + 24 tRNA(Arg) + 21 tRNA(Asn) + 3 tRNA(Cys) + 19 tRNA(Gln) + 22 tRNA(Gly) + 10 tRNA(His) + 35 tRNA(Ile) + 69 tRNA(Leu) + 34 tRNA(Lys) + 26 tRNA(Met) + 42 tRNA(Phe) + 17 tRNA(Pro) + 40 tRNA(Ser) + 26 tRNA(Thr) + 14 tRNA(Trp) + 26 tRNA(Val) + 20 tRNA(Asp) + 25 tRNA (Glu) + PAS_chr3_0467_peptide  (cytoplasm)

15842. r_PAS_chr3_0471_peptide_translation
   1430 H2O + 715 ATP + 715 GTP + 4 L-Tyrosyl-tRNA(Tyr) + 24 L-Alanyl-tRNA(Ala) + 19 L-Arginyl-tRNA(Arg) + 11 L-Asparaginyl-tRNA(Asn) + 10 L-Cysteinyl-tRNA(Cys) + 11 L-Glutaminyl-tRNA(Gln) + 30 Glycyl-tRNA(Gly) + 5 L-Histidyl-tRNA(His) + 27 L-Isoleucyl-tRNA(Ile) + 33 L-Leucyl-tRNA(Leu) + 23 L-Lysine-tRNA (Lys) + 6 L-Methionyl-tRNA (Met) + 12 L-Phenylalanyl-tRNA(Phe) + 20 L-Prolyl-tRNA(Pro) + 27 L-Seryl-tRNA(Ser) + 11 L-Threonyl-tRNA(Thr) + 2 L-Tryptophanyl-tRNA(Trp) + 33 L-Valyl-tRNA(Val) + 20 L-Aspartyl-tRNA(Asp) + 29 L-Glutamyl-tRNA(Glu) → 1430 H+ + 1430 Phosphate + 715 ADP + 715 GDP + 4 tRNA(Tyr) + 24 tRNA(Ala) + 19 tRNA(Arg) + 11 tRNA(Asn) + 10 tRNA(Cys) + 11 tRNA(Gln) + 30 tRNA(Gly) + 5 tRNA(His) + 27 tRNA(Ile) + 33 tRNA(Leu) + 23 tRNA(Lys) + 6 tRNA(Met) + 12 tRNA(Phe) + 20 tRNA(Pro) + 27 tRNA(Ser) + 11 tRNA(Thr) + 2 tRNA(Trp) + 33 tRNA(Val) + 20 tRNA(Asp) + 29 tRNA (Glu) + PAS_chr3_0471_peptide  (cytoplasm)

15843. r_PAS_chr3_0482_peptide_translation
   2046 H2O + 1023 ATP + 1023 GTP + 23 L-Tyrosyl-tRNA(Tyr) + 32 L-Alanyl-tRNA(Ala) + 21 L-Arginyl-tRNA(Arg) + 21 L-Asparaginyl-tRNA(Asn) + 11 L-Cysteinyl-tRNA(Cys) + 22 L-Glutaminyl-tRNA(Gln) + 32 Glycyl-tRNA(Gly) + 8 L-Histidyl-tRNA(His) + 43 L-Isoleucyl-tRNA(Ile) + 54 L-Leucyl-tRNA(Leu) + 36 L-Lysine-tRNA (Lys) + 8 L-Methionyl-tRNA (Met) + 18 L-Phenylalanyl-tRNA(Phe) + 33 L-Prolyl-tRNA(Pro) + 31 L-Seryl-tRNA(Ser) + 31 L-Threonyl-tRNA(Thr) + 3 L-Tryptophanyl-tRNA(Trp) + 27 L-Valyl-tRNA(Val) + 27 L-Aspartyl-tRNA(Asp) + 30 L-Glutamyl-tRNA(Glu) → 2046 H+ + 2046 Phosphate + 1023 ADP + 1023 GDP + 23 tRNA(Tyr) + 32 tRNA(Ala) + 21 tRNA(Arg) + 21 tRNA(Asn) + 11 tRNA(Cys) + 22 tRNA(Gln) + 32 tRNA(Gly) + 8 tRNA(His) + 43 tRNA(Ile) + 54 tRNA(Leu) + 36 tRNA(Lys) + 8 tRNA(Met) + 18 tRNA(Phe) + 33 tRNA(Pro) + 31 tRNA(Ser) + 31 tRNA(Thr) + 3 tRNA(Trp) + 27 tRNA(Val) + 27 tRNA(Asp) + 30 tRNA (Glu) + PAS_chr3_0482_peptide  (cytoplasm)

15844. r_PAS_chr3_0489_peptide_translation
   3418 H2O + 1709 ATP + 1709 GTP + 43 L-Tyrosyl-tRNA(Tyr) + 55 L-Alanyl-tRNA(Ala) + 32 L-Arginyl-tRNA(Arg) + 30 L-Asparaginyl-tRNA(Asn) + 7 L-Cysteinyl-tRNA(Cys) + 17 L-Glutaminyl-tRNA(Gln) + 57 Glycyl-tRNA(Gly) + 21 L-Histidyl-tRNA(His) + 69 L-Isoleucyl-tRNA(Ile) + 73 L-Leucyl-tRNA(Leu) + 49 L-Lysine-tRNA (Lys) + 14 L-Methionyl-tRNA (Met) + 50 L-Phenylalanyl-tRNA(Phe) + 44 L-Prolyl-tRNA(Pro) + 74 L-Seryl-tRNA(Ser) + 45 L-Threonyl-tRNA(Thr) + 15 L-Tryptophanyl-tRNA(Trp) + 73 L-Valyl-tRNA(Val) + 45 L-Aspartyl-tRNA(Asp) + 41 L-Glutamyl-tRNA(Glu) → 3418 H+ + 3418 Phosphate + 1709 ADP + 1709 GDP + 43 tRNA(Tyr) + 55 tRNA(Ala) + 32 tRNA(Arg) + 30 tRNA(Asn) + 7 tRNA(Cys) + 17 tRNA(Gln) + 57 tRNA(Gly) + 21 tRNA(His) + 69 tRNA(Ile) + 73 tRNA(Leu) + 49 tRNA(Lys) + 14 tRNA(Met) + 50 tRNA(Phe) + 44 tRNA(Pro) + 74 tRNA(Ser) + 45 tRNA(Thr) + 15 tRNA(Trp) + 73 tRNA(Val) + 45 tRNA(Asp) + 41 tRNA (Glu) + PAS_chr3_0489_peptide  (cytoplasm)

15845. r_PAS_chr3_0495_peptide_translation
   3262 H2O + 1631 ATP + 1631 GTP + 24 L-Tyrosyl-tRNA(Tyr) + 62 L-Alanyl-tRNA(Ala) + 22 L-Arginyl-tRNA(Arg) + 28 L-Asparaginyl-tRNA(Asn) + 7 L-Cysteinyl-tRNA(Cys) + 24 L-Glutaminyl-tRNA(Gln) + 38 Glycyl-tRNA(Gly) + 11 L-Histidyl-tRNA(His) + 83 L-Isoleucyl-tRNA(Ile) + 101 L-Leucyl-tRNA(Leu) + 46 L-Lysine-tRNA (Lys) + 20 L-Methionyl-tRNA (Met) + 41 L-Phenylalanyl-tRNA(Phe) + 37 L-Prolyl-tRNA(Pro) + 80 L-Seryl-tRNA(Ser) + 46 L-Threonyl-tRNA(Thr) + 13 L-Tryptophanyl-tRNA(Trp) + 59 L-Valyl-tRNA(Val) + 37 L-Aspartyl-tRNA(Asp) + 36 L-Glutamyl-tRNA(Glu) → 3262 H+ + 3262 Phosphate + 1631 ADP + 1631 GDP + 24 tRNA(Tyr) + 62 tRNA(Ala) + 22 tRNA(Arg) + 28 tRNA(Asn) + 7 tRNA(Cys) + 24 tRNA(Gln) + 38 tRNA(Gly) + 11 tRNA(His) + 83 tRNA(Ile) + 101 tRNA(Leu) + 46 tRNA(Lys) + 20 tRNA(Met) + 41 tRNA(Phe) + 37 tRNA(Pro) + 80 tRNA(Ser) + 46 tRNA(Thr) + 13 tRNA(Trp) + 59 tRNA(Val) + 37 tRNA(Asp) + 36 tRNA (Glu) + PAS_chr3_0495_peptide  (cytoplasm)

15846. r_PAS_chr3_0506_peptide_translation
   6186 H2O + 3093 ATP + 3093 GTP + 44 L-Tyrosyl-tRNA(Tyr) + 107 L-Alanyl-tRNA(Ala) + 61 L-Arginyl-tRNA(Arg) + 67 L-Asparaginyl-tRNA(Asn) + 17 L-Cysteinyl-tRNA(Cys) + 37 L-Glutaminyl-tRNA(Gln) + 114 Glycyl-tRNA(Gly) + 39 L-Histidyl-tRNA(His) + 110 L-Isoleucyl-tRNA(Ile) + 146 L-Leucyl-tRNA(Leu) + 111 L-Lysine-tRNA (Lys) + 30 L-Methionyl-tRNA (Met) + 62 L-Phenylalanyl-tRNA(Phe) + 61 L-Prolyl-tRNA(Pro) + 119 L-Seryl-tRNA(Ser) + 100 L-Threonyl-tRNA(Thr) + 13 L-Tryptophanyl-tRNA(Trp) + 123 L-Valyl-tRNA(Val) + 92 L-Aspartyl-tRNA(Asp) + 93 L-Glutamyl-tRNA(Glu) → 6186 H+ + 6186 Phosphate + 3093 ADP + 3093 GDP + 44 tRNA(Tyr) + 107 tRNA(Ala) + 61 tRNA(Arg) + 67 tRNA(Asn) + 17 tRNA(Cys) + 37 tRNA(Gln) + 114 tRNA(Gly) + 39 tRNA(His) + 110 tRNA(Ile) + 146 tRNA(Leu) + 111 tRNA(Lys) + 30 tRNA(Met) + 62 tRNA(Phe) + 61 tRNA(Pro) + 119 tRNA(Ser) + 100 tRNA(Thr) + 13 tRNA(Trp) + 123 tRNA(Val) + 92 tRNA(Asp) + 93 tRNA (Glu) + PAS_chr3_0506_peptide  (cytoplasm)

15847. r_PAS_chr3_0507_peptide_translation
   2118 H2O + 1059 ATP + 1059 GTP + 22 L-Tyrosyl-tRNA(Tyr) + 41 L-Alanyl-tRNA(Ala) + 18 L-Arginyl-tRNA(Arg) + 19 L-Asparaginyl-tRNA(Asn) + 9 L-Cysteinyl-tRNA(Cys) + 16 L-Glutaminyl-tRNA(Gln) + 21 Glycyl-tRNA(Gly) + 9 L-Histidyl-tRNA(His) + 45 L-Isoleucyl-tRNA(Ile) + 37 L-Leucyl-tRNA(Leu) + 43 L-Lysine-tRNA (Lys) + 20 L-Methionyl-tRNA (Met) + 28 L-Phenylalanyl-tRNA(Phe) + 30 L-Prolyl-tRNA(Pro) + 35 L-Seryl-tRNA(Ser) + 23 L-Threonyl-tRNA(Thr) + 10 L-Tryptophanyl-tRNA(Trp) + 37 L-Valyl-tRNA(Val) + 35 L-Aspartyl-tRNA(Asp) + 31 L-Glutamyl-tRNA(Glu) → 2118 H+ + 2118 Phosphate + 1059 ADP + 1059 GDP + 22 tRNA(Tyr) + 41 tRNA(Ala) + 18 tRNA(Arg) + 19 tRNA(Asn) + 9 tRNA(Cys) + 16 tRNA(Gln) + 21 tRNA(Gly) + 9 tRNA(His) + 45 tRNA(Ile) + 37 tRNA(Leu) + 43 tRNA(Lys) + 20 tRNA(Met) + 28 tRNA(Phe) + 30 tRNA(Pro) + 35 tRNA(Ser) + 23 tRNA(Thr) + 10 tRNA(Trp) + 37 tRNA(Val) + 35 tRNA(Asp) + 31 tRNA (Glu) + PAS_chr3_0507_peptide  (cytoplasm)

15848. r_PAS_chr3_0510_peptide_translation
   2238 H2O + 1119 ATP + 1119 GTP + 20 L-Tyrosyl-tRNA(Tyr) + 26 L-Alanyl-tRNA(Ala) + 34 L-Arginyl-tRNA(Arg) + 31 L-Asparaginyl-tRNA(Asn) + 3 L-Cysteinyl-tRNA(Cys) + 30 L-Glutaminyl-tRNA(Gln) + 19 Glycyl-tRNA(Gly) + 14 L-Histidyl-tRNA(His) + 33 L-Isoleucyl-tRNA(Ile) + 51 L-Leucyl-tRNA(Leu) + 56 L-Lysine-tRNA (Lys) + 9 L-Methionyl-tRNA (Met) + 14 L-Phenylalanyl-tRNA(Phe) + 20 L-Prolyl-tRNA(Pro) + 53 L-Seryl-tRNA(Ser) + 31 L-Threonyl-tRNA(Thr) + L-Tryptophanyl-tRNA(Trp) + 14 L-Valyl-tRNA(Val) + 40 L-Aspartyl-tRNA(Asp) + 60 L-Glutamyl-tRNA(Glu) → 2238 H+ + 2238 Phosphate + 1119 ADP + 1119 GDP + 20 tRNA(Tyr) + 26 tRNA(Ala) + 34 tRNA(Arg) + 31 tRNA(Asn) + 3 tRNA(Cys) + 30 tRNA(Gln) + 19 tRNA(Gly) + 14 tRNA(His) + 33 tRNA(Ile) + 51 tRNA(Leu) + 56 tRNA(Lys) + 9 tRNA(Met) + 14 tRNA(Phe) + 20 tRNA(Pro) + 53 tRNA(Ser) + 31 tRNA(Thr) + tRNA(Trp) + 14 tRNA(Val) + 40 tRNA(Asp) + 60 tRNA (Glu) + PAS_chr3_0510_peptide  (cytoplasm)

15849. r_PAS_chr3_0511_peptide_translation
   2170 H2O + 1085 ATP + 1085 GTP + 22 L-Tyrosyl-tRNA(Tyr) + 47 L-Alanyl-tRNA(Ala) + 12 L-Arginyl-tRNA(Arg) + 19 L-Asparaginyl-tRNA(Asn) + 15 L-Cysteinyl-tRNA(Cys) + 11 L-Glutaminyl-tRNA(Gln) + 36 Glycyl-tRNA(Gly) + 9 L-Histidyl-tRNA(His) + 44 L-Isoleucyl-tRNA(Ile) + 51 L-Leucyl-tRNA(Leu) + 20 L-Lysine-tRNA (Lys) + 13 L-Methionyl-tRNA (Met) + 48 L-Phenylalanyl-tRNA(Phe) + 18 L-Prolyl-tRNA(Pro) + 58 L-Seryl-tRNA(Ser) + 31 L-Threonyl-tRNA(Thr) + 12 L-Tryptophanyl-tRNA(Trp) + 40 L-Valyl-tRNA(Val) + 20 L-Aspartyl-tRNA(Asp) + 16 L-Glutamyl-tRNA(Glu) → 2170 H+ + 2170 Phosphate + 1085 ADP + 1085 GDP + 22 tRNA(Tyr) + 47 tRNA(Ala) + 12 tRNA(Arg) + 19 tRNA(Asn) + 15 tRNA(Cys) + 11 tRNA(Gln) + 36 tRNA(Gly) + 9 tRNA(His) + 44 tRNA(Ile) + 51 tRNA(Leu) + 20 tRNA(Lys) + 13 tRNA(Met) + 48 tRNA(Phe) + 18 tRNA(Pro) + 58 tRNA(Ser) + 31 tRNA(Thr) + 12 tRNA(Trp) + 40 tRNA(Val) + 20 tRNA(Asp) + 16 tRNA (Glu) + PAS_chr3_0511_peptide  (cytoplasm)

15850. r_PAS_chr3_0512_peptide_translation
   3106 H2O + 1553 ATP + 1553 GTP + 28 L-Tyrosyl-tRNA(Tyr) + 32 L-Alanyl-tRNA(Ala) + 28 L-Arginyl-tRNA(Arg) + 37 L-Asparaginyl-tRNA(Asn) + 3 L-Cysteinyl-tRNA(Cys) + 19 L-Glutaminyl-tRNA(Gln) + 40 Glycyl-tRNA(Gly) + 12 L-Histidyl-tRNA(His) + 41 L-Isoleucyl-tRNA(Ile) + 73 L-Leucyl-tRNA(Leu) + 52 L-Lysine-tRNA (Lys) + 13 L-Methionyl-tRNA (Met) + 29 L-Phenylalanyl-tRNA(Phe) + 44 L-Prolyl-tRNA(Pro) + 85 L-Seryl-tRNA(Ser) + 43 L-Threonyl-tRNA(Thr) + 4 L-Tryptophanyl-tRNA(Trp) + 40 L-Valyl-tRNA(Val) + 86 L-Aspartyl-tRNA(Asp) + 67 L-Glutamyl-tRNA(Glu) → 3106 H+ + 3106 Phosphate + 1553 ADP + 1553 GDP + 28 tRNA(Tyr) + 32 tRNA(Ala) + 28 tRNA(Arg) + 37 tRNA(Asn) + 3 tRNA(Cys) + 19 tRNA(Gln) + 40 tRNA(Gly) + 12 tRNA(His) + 41 tRNA(Ile) + 73 tRNA(Leu) + 52 tRNA(Lys) + 13 tRNA(Met) + 29 tRNA(Phe) + 44 tRNA(Pro) + 85 tRNA(Ser) + 43 tRNA(Thr) + 4 tRNA(Trp) + 40 tRNA(Val) + 86 tRNA(Asp) + 67 tRNA (Glu) + PAS_chr3_0512_peptide  (cytoplasm)

15851. r_PAS_chr3_0519_peptide_translation
   2218 H2O + 1109 ATP + 1109 GTP + 16 L-Tyrosyl-tRNA(Tyr) + 32 L-Alanyl-tRNA(Ala) + 12 L-Arginyl-tRNA(Arg) + 23 L-Asparaginyl-tRNA(Asn) + 3 L-Cysteinyl-tRNA(Cys) + 15 L-Glutaminyl-tRNA(Gln) + 39 Glycyl-tRNA(Gly) + 8 L-Histidyl-tRNA(His) + 57 L-Isoleucyl-tRNA(Ile) + 80 L-Leucyl-tRNA(Leu) + 25 L-Lysine-tRNA (Lys) + 9 L-Methionyl-tRNA (Met) + 41 L-Phenylalanyl-tRNA(Phe) + 19 L-Prolyl-tRNA(Pro) + 61 L-Seryl-tRNA(Ser) + 30 L-Threonyl-tRNA(Thr) + 8 L-Tryptophanyl-tRNA(Trp) + 45 L-Valyl-tRNA(Val) + 21 L-Aspartyl-tRNA(Asp) + 10 L-Glutamyl-tRNA(Glu) → 2218 H+ + 2218 Phosphate + 1109 ADP + 1109 GDP + 16 tRNA(Tyr) + 32 tRNA(Ala) + 12 tRNA(Arg) + 23 tRNA(Asn) + 3 tRNA(Cys) + 15 tRNA(Gln) + 39 tRNA(Gly) + 8 tRNA(His) + 57 tRNA(Ile) + 80 tRNA(Leu) + 25 tRNA(Lys) + 9 tRNA(Met) + 41 tRNA(Phe) + 19 tRNA(Pro) + 61 tRNA(Ser) + 30 tRNA(Thr) + 8 tRNA(Trp) + 45 tRNA(Val) + 21 tRNA(Asp) + 10 tRNA (Glu) + PAS_chr3_0519_peptide  (cytoplasm)

15852. r_PAS_chr3_0528_peptide_translation
   1782 H2O + 891 ATP + 891 GTP + 16 L-Tyrosyl-tRNA(Tyr) + 40 L-Alanyl-tRNA(Ala) + 11 L-Arginyl-tRNA(Arg) + 16 L-Asparaginyl-tRNA(Asn) + 6 L-Cysteinyl-tRNA(Cys) + 13 L-Glutaminyl-tRNA(Gln) + 29 Glycyl-tRNA(Gly) + 5 L-Histidyl-tRNA(His) + 28 L-Isoleucyl-tRNA(Ile) + 46 L-Leucyl-tRNA(Leu) + 34 L-Lysine-tRNA (Lys) + 8 L-Methionyl-tRNA (Met) + 16 L-Phenylalanyl-tRNA(Phe) + 22 L-Prolyl-tRNA(Pro) + 31 L-Seryl-tRNA(Ser) + 27 L-Threonyl-tRNA(Thr) + 6 L-Tryptophanyl-tRNA(Trp) + 34 L-Valyl-tRNA(Val) + 25 L-Aspartyl-tRNA(Asp) + 32 L-Glutamyl-tRNA(Glu) → 1782 H+ + 1782 Phosphate + 891 ADP + 891 GDP + 16 tRNA(Tyr) + 40 tRNA(Ala) + 11 tRNA(Arg) + 16 tRNA(Asn) + 6 tRNA(Cys) + 13 tRNA(Gln) + 29 tRNA(Gly) + 5 tRNA(His) + 28 tRNA(Ile) + 46 tRNA(Leu) + 34 tRNA(Lys) + 8 tRNA(Met) + 16 tRNA(Phe) + 22 tRNA(Pro) + 31 tRNA(Ser) + 27 tRNA(Thr) + 6 tRNA(Trp) + 34 tRNA(Val) + 25 tRNA(Asp) + 32 tRNA (Glu) + PAS_chr3_0528_peptide  (cytoplasm)

15853. r_PAS_chr3_0535_peptide_translation
   1538 H2O + 769 ATP + 769 GTP + 27 L-Tyrosyl-tRNA(Tyr) + 15 L-Alanyl-tRNA(Ala) + 10 L-Arginyl-tRNA(Arg) + 12 L-Asparaginyl-tRNA(Asn) + 3 L-Cysteinyl-tRNA(Cys) + 11 L-Glutaminyl-tRNA(Gln) + 22 Glycyl-tRNA(Gly) + 22 L-Histidyl-tRNA(His) + 13 L-Isoleucyl-tRNA(Ile) + 53 L-Leucyl-tRNA(Leu) + 20 L-Lysine-tRNA (Lys) + 13 L-Methionyl-tRNA (Met) + 26 L-Phenylalanyl-tRNA(Phe) + 20 L-Prolyl-tRNA(Pro) + 16 L-Seryl-tRNA(Ser) + 18 L-Threonyl-tRNA(Thr) + 8 L-Tryptophanyl-tRNA(Trp) + 28 L-Valyl-tRNA(Val) + 22 L-Aspartyl-tRNA(Asp) + 25 L-Glutamyl-tRNA(Glu) → 1538 H+ + 1538 Phosphate + 769 ADP + 769 GDP + 27 tRNA(Tyr) + 15 tRNA(Ala) + 10 tRNA(Arg) + 12 tRNA(Asn) + 3 tRNA(Cys) + 11 tRNA(Gln) + 22 tRNA(Gly) + 22 tRNA(His) + 13 tRNA(Ile) + 53 tRNA(Leu) + 20 tRNA(Lys) + 13 tRNA(Met) + 26 tRNA(Phe) + 20 tRNA(Pro) + 16 tRNA(Ser) + 18 tRNA(Thr) + 8 tRNA(Trp) + 28 tRNA(Val) + 22 tRNA(Asp) + 25 tRNA (Glu) + PAS_chr3_0535_peptide  (cytoplasm)

15854. r_PAS_chr3_0552_peptide_translation
   1326 H2O + 663 ATP + 663 GTP + 11 L-Tyrosyl-tRNA(Tyr) + 20 L-Alanyl-tRNA(Ala) + 14 L-Arginyl-tRNA(Arg) + 15 L-Asparaginyl-tRNA(Asn) + 2 L-Cysteinyl-tRNA(Cys) + 5 L-Glutaminyl-tRNA(Gln) + 20 Glycyl-tRNA(Gly) + 8 L-Histidyl-tRNA(His) + 28 L-Isoleucyl-tRNA(Ile) + 37 L-Leucyl-tRNA(Leu) + 22 L-Lysine-tRNA (Lys) + 12 L-Methionyl-tRNA (Met) + 16 L-Phenylalanyl-tRNA(Phe) + 12 L-Prolyl-tRNA(Pro) + 26 L-Seryl-tRNA(Ser) + 14 L-Threonyl-tRNA(Thr) + 2 L-Tryptophanyl-tRNA(Trp) + 29 L-Valyl-tRNA(Val) + 22 L-Aspartyl-tRNA(Asp) + 16 L-Glutamyl-tRNA(Glu) → 1326 H+ + 1326 Phosphate + 663 ADP + 663 GDP + 11 tRNA(Tyr) + 20 tRNA(Ala) + 14 tRNA(Arg) + 15 tRNA(Asn) + 2 tRNA(Cys) + 5 tRNA(Gln) + 20 tRNA(Gly) + 8 tRNA(His) + 28 tRNA(Ile) + 37 tRNA(Leu) + 22 tRNA(Lys) + 12 tRNA(Met) + 16 tRNA(Phe) + 12 tRNA(Pro) + 26 tRNA(Ser) + 14 tRNA(Thr) + 2 tRNA(Trp) + 29 tRNA(Val) + 22 tRNA(Asp) + 16 tRNA (Glu) + PAS_chr3_0552_peptide  (cytoplasm)

15855. r_PAS_chr3_0561_peptide_translation
   2490 H2O + 1245 ATP + 1245 GTP + 25 L-Tyrosyl-tRNA(Tyr) + 44 L-Alanyl-tRNA(Ala) + 26 L-Arginyl-tRNA(Arg) + 27 L-Asparaginyl-tRNA(Asn) + 4 L-Cysteinyl-tRNA(Cys) + 14 L-Glutaminyl-tRNA(Gln) + 46 Glycyl-tRNA(Gly) + 26 L-Histidyl-tRNA(His) + 42 L-Isoleucyl-tRNA(Ile) + 57 L-Leucyl-tRNA(Leu) + 32 L-Lysine-tRNA (Lys) + 12 L-Methionyl-tRNA (Met) + 29 L-Phenylalanyl-tRNA(Phe) + 29 L-Prolyl-tRNA(Pro) + 53 L-Seryl-tRNA(Ser) + 32 L-Threonyl-tRNA(Thr) + 11 L-Tryptophanyl-tRNA(Trp) + 40 L-Valyl-tRNA(Val) + 40 L-Aspartyl-tRNA(Asp) + 33 L-Glutamyl-tRNA(Glu) → 2490 H+ + 2490 Phosphate + 1245 ADP + 1245 GDP + 25 tRNA(Tyr) + 44 tRNA(Ala) + 26 tRNA(Arg) + 27 tRNA(Asn) + 4 tRNA(Cys) + 14 tRNA(Gln) + 46 tRNA(Gly) + 26 tRNA(His) + 42 tRNA(Ile) + 57 tRNA(Leu) + 32 tRNA(Lys) + 12 tRNA(Met) + 29 tRNA(Phe) + 29 tRNA(Pro) + 53 tRNA(Ser) + 32 tRNA(Thr) + 11 tRNA(Trp) + 40 tRNA(Val) + 40 tRNA(Asp) + 33 tRNA (Glu) + PAS_chr3_0561_peptide  (cytoplasm)

15856. r_PAS_chr3_0566_peptide_translation
   1566 H2O + 783 ATP + 783 GTP + 14 L-Tyrosyl-tRNA(Tyr) + 36 L-Alanyl-tRNA(Ala) + 11 L-Arginyl-tRNA(Arg) + 20 L-Asparaginyl-tRNA(Asn) + L-Cysteinyl-tRNA(Cys) + 12 L-Glutaminyl-tRNA(Gln) + 30 Glycyl-tRNA(Gly) + 9 L-Histidyl-tRNA(His) + 25 L-Isoleucyl-tRNA(Ile) + 37 L-Leucyl-tRNA(Leu) + 27 L-Lysine-tRNA (Lys) + 6 L-Methionyl-tRNA (Met) + 16 L-Phenylalanyl-tRNA(Phe) + 15 L-Prolyl-tRNA(Pro) + 32 L-Seryl-tRNA(Ser) + 20 L-Threonyl-tRNA(Thr) + 2 L-Tryptophanyl-tRNA(Trp) + 35 L-Valyl-tRNA(Val) + 18 L-Aspartyl-tRNA(Asp) + 25 L-Glutamyl-tRNA(Glu) → 1566 H+ + 1566 Phosphate + 783 ADP + 783 GDP + 14 tRNA(Tyr) + 36 tRNA(Ala) + 11 tRNA(Arg) + 20 tRNA(Asn) + tRNA(Cys) + 12 tRNA(Gln) + 30 tRNA(Gly) + 9 tRNA(His) + 25 tRNA(Ile) + 37 tRNA(Leu) + 27 tRNA(Lys) + 6 tRNA(Met) + 16 tRNA(Phe) + 15 tRNA(Pro) + 32 tRNA(Ser) + 20 tRNA(Thr) + 2 tRNA(Trp) + 35 tRNA(Val) + 18 tRNA(Asp) + 25 tRNA (Glu) + PAS_chr3_0566_peptide  (cytoplasm)

15857. r_PAS_chr3_0568_peptide_translation
   6978 H2O + 3489 ATP + 3489 GTP + 68 L-Tyrosyl-tRNA(Tyr) + 104 L-Alanyl-tRNA(Ala) + 86 L-Arginyl-tRNA(Arg) + 64 L-Asparaginyl-tRNA(Asn) + 20 L-Cysteinyl-tRNA(Cys) + 82 L-Glutaminyl-tRNA(Gln) + 111 Glycyl-tRNA(Gly) + 34 L-Histidyl-tRNA(His) + 100 L-Isoleucyl-tRNA(Ile) + 134 L-Leucyl-tRNA(Leu) + 91 L-Lysine-tRNA (Lys) + 56 L-Methionyl-tRNA (Met) + 56 L-Phenylalanyl-tRNA(Phe) + 133 L-Prolyl-tRNA(Pro) + 160 L-Seryl-tRNA(Ser) + 102 L-Threonyl-tRNA(Thr) + 14 L-Tryptophanyl-tRNA(Trp) + 110 L-Valyl-tRNA(Val) + 104 L-Aspartyl-tRNA(Asp) + 115 L-Glutamyl-tRNA(Glu) → 6978 H+ + 6978 Phosphate + 3489 ADP + 3489 GDP + 68 tRNA(Tyr) + 104 tRNA(Ala) + 86 tRNA(Arg) + 64 tRNA(Asn) + 20 tRNA(Cys) + 82 tRNA(Gln) + 111 tRNA(Gly) + 34 tRNA(His) + 100 tRNA(Ile) + 134 tRNA(Leu) + 91 tRNA(Lys) + 56 tRNA(Met) + 56 tRNA(Phe) + 133 tRNA(Pro) + 160 tRNA(Ser) + 102 tRNA(Thr) + 14 tRNA(Trp) + 110 tRNA(Val) + 104 tRNA(Asp) + 115 tRNA (Glu) + PAS_chr3_0568_peptide  (cytoplasm)

15858. r_PAS_chr3_0569_peptide_translation
   2706 H2O + 1353 ATP + 1353 GTP + 31 L-Tyrosyl-tRNA(Tyr) + 38 L-Alanyl-tRNA(Ala) + 30 L-Arginyl-tRNA(Arg) + 39 L-Asparaginyl-tRNA(Asn) + 8 L-Cysteinyl-tRNA(Cys) + 22 L-Glutaminyl-tRNA(Gln) + 59 Glycyl-tRNA(Gly) + 16 L-Histidyl-tRNA(His) + 33 L-Isoleucyl-tRNA(Ile) + 74 L-Leucyl-tRNA(Leu) + 38 L-Lysine-tRNA (Lys) + 13 L-Methionyl-tRNA (Met) + 34 L-Phenylalanyl-tRNA(Phe) + 30 L-Prolyl-tRNA(Pro) + 43 L-Seryl-tRNA(Ser) + 44 L-Threonyl-tRNA(Thr) + 6 L-Tryptophanyl-tRNA(Trp) + 49 L-Valyl-tRNA(Val) + 30 L-Aspartyl-tRNA(Asp) + 39 L-Glutamyl-tRNA(Glu) → 2706 H+ + 2706 Phosphate + 1353 ADP + 1353 GDP + 31 tRNA(Tyr) + 38 tRNA(Ala) + 30 tRNA(Arg) + 39 tRNA(Asn) + 8 tRNA(Cys) + 22 tRNA(Gln) + 59 tRNA(Gly) + 16 tRNA(His) + 33 tRNA(Ile) + 74 tRNA(Leu) + 38 tRNA(Lys) + 13 tRNA(Met) + 34 tRNA(Phe) + 30 tRNA(Pro) + 43 tRNA(Ser) + 44 tRNA(Thr) + 6 tRNA(Trp) + 49 tRNA(Val) + 30 tRNA(Asp) + 39 tRNA (Glu) + PAS_chr3_0569_peptide  (cytoplasm)

15859. r_PAS_chr3_0570_peptide_translation
   1238 H2O + 619 ATP + 619 GTP + 14 L-Tyrosyl-tRNA(Tyr) + 19 L-Alanyl-tRNA(Ala) + 13 L-Arginyl-tRNA(Arg) + 10 L-Asparaginyl-tRNA(Asn) + 3 L-Cysteinyl-tRNA(Cys) + 6 L-Glutaminyl-tRNA(Gln) + 14 Glycyl-tRNA(Gly) + 7 L-Histidyl-tRNA(His) + 31 L-Isoleucyl-tRNA(Ile) + 30 L-Leucyl-tRNA(Leu) + 22 L-Lysine-tRNA (Lys) + 14 L-Methionyl-tRNA (Met) + 12 L-Phenylalanyl-tRNA(Phe) + 16 L-Prolyl-tRNA(Pro) + 30 L-Seryl-tRNA(Ser) + 25 L-Threonyl-tRNA(Thr) + L-Tryptophanyl-tRNA(Trp) + 23 L-Valyl-tRNA(Val) + 8 L-Aspartyl-tRNA(Asp) + 11 L-Glutamyl-tRNA(Glu) → 1238 H+ + 1238 Phosphate + 619 ADP + 619 GDP + 14 tRNA(Tyr) + 19 tRNA(Ala) + 13 tRNA(Arg) + 10 tRNA(Asn) + 3 tRNA(Cys) + 6 tRNA(Gln) + 14 tRNA(Gly) + 7 tRNA(His) + 31 tRNA(Ile) + 30 tRNA(Leu) + 22 tRNA(Lys) + 14 tRNA(Met) + 12 tRNA(Phe) + 16 tRNA(Pro) + 30 tRNA(Ser) + 25 tRNA(Thr) + tRNA(Trp) + 23 tRNA(Val) + 8 tRNA(Asp) + 11 tRNA (Glu) + PAS_chr3_0570_peptide  (cytoplasm)

15860. r_PAS_chr3_0574_peptide_translation
   1446 H2O + 723 ATP + 723 GTP + 2 L-Tyrosyl-tRNA(Tyr) + 15 L-Alanyl-tRNA(Ala) + 20 L-Arginyl-tRNA(Arg) + 17 L-Asparaginyl-tRNA(Asn) + 11 L-Glutaminyl-tRNA(Gln) + 28 Glycyl-tRNA(Gly) + 9 L-Histidyl-tRNA(His) + 15 L-Isoleucyl-tRNA(Ile) + 27 L-Leucyl-tRNA(Leu) + 28 L-Lysine-tRNA (Lys) + 10 L-Methionyl-tRNA (Met) + 9 L-Phenylalanyl-tRNA(Phe) + 25 L-Prolyl-tRNA(Pro) + 33 L-Seryl-tRNA(Ser) + 30 L-Threonyl-tRNA(Thr) + 27 L-Valyl-tRNA(Val) + 24 L-Aspartyl-tRNA(Asp) + 31 L-Glutamyl-tRNA(Glu) → 1446 H+ + 1446 Phosphate + 723 ADP + 723 GDP + 2 tRNA(Tyr) + 15 tRNA(Ala) + 20 tRNA(Arg) + 17 tRNA(Asn) + 11 tRNA(Gln) + 28 tRNA(Gly) + 9 tRNA(His) + 15 tRNA(Ile) + 27 tRNA(Leu) + 28 tRNA(Lys) + 10 tRNA(Met) + 9 tRNA(Phe) + 25 tRNA(Pro) + 33 tRNA(Ser) + 30 tRNA(Thr) + 27 tRNA(Val) + 24 tRNA(Asp) + 31 tRNA (Glu) + PAS_chr3_0574_peptide  (cytoplasm)

15861. r_PAS_chr3_0576_peptide_translation
   2190 H2O + 1095 ATP + 1095 GTP + 15 L-Tyrosyl-tRNA(Tyr) + 61 L-Alanyl-tRNA(Ala) + 35 L-Arginyl-tRNA(Arg) + 17 L-Asparaginyl-tRNA(Asn) + 3 L-Cysteinyl-tRNA(Cys) + 27 L-Glutaminyl-tRNA(Gln) + 47 Glycyl-tRNA(Gly) + 2 L-Histidyl-tRNA(His) + 28 L-Isoleucyl-tRNA(Ile) + 59 L-Leucyl-tRNA(Leu) + 31 L-Lysine-tRNA (Lys) + 6 L-Methionyl-tRNA (Met) + 17 L-Phenylalanyl-tRNA(Phe) + 24 L-Prolyl-tRNA(Pro) + 38 L-Seryl-tRNA(Ser) + 24 L-Threonyl-tRNA(Thr) + 2 L-Tryptophanyl-tRNA(Trp) + 53 L-Valyl-tRNA(Val) + 23 L-Aspartyl-tRNA(Asp) + 35 L-Glutamyl-tRNA(Glu) → 2190 H+ + 2190 Phosphate + 1095 ADP + 1095 GDP + 15 tRNA(Tyr) + 61 tRNA(Ala) + 35 tRNA(Arg) + 17 tRNA(Asn) + 3 tRNA(Cys) + 27 tRNA(Gln) + 47 tRNA(Gly) + 2 tRNA(His) + 28 tRNA(Ile) + 59 tRNA(Leu) + 31 tRNA(Lys) + 6 tRNA(Met) + 17 tRNA(Phe) + 24 tRNA(Pro) + 38 tRNA(Ser) + 24 tRNA(Thr) + 2 tRNA(Trp) + 53 tRNA(Val) + 23 tRNA(Asp) + 35 tRNA (Glu) + PAS_chr3_0576_peptide  (cytoplasm)

15862. r_PAS_chr3_0578_peptide_translation
   1282 H2O + 641 ATP + 641 GTP + 9 L-Tyrosyl-tRNA(Tyr) + 15 L-Alanyl-tRNA(Ala) + 20 L-Arginyl-tRNA(Arg) + 10 L-Asparaginyl-tRNA(Asn) + 2 L-Cysteinyl-tRNA(Cys) + 11 L-Glutaminyl-tRNA(Gln) + 22 Glycyl-tRNA(Gly) + 12 L-Histidyl-tRNA(His) + 21 L-Isoleucyl-tRNA(Ile) + 34 L-Leucyl-tRNA(Leu) + 20 L-Lysine-tRNA (Lys) + 8 L-Methionyl-tRNA (Met) + 14 L-Phenylalanyl-tRNA(Phe) + 16 L-Prolyl-tRNA(Pro) + 26 L-Seryl-tRNA(Ser) + 18 L-Threonyl-tRNA(Thr) + 6 L-Tryptophanyl-tRNA(Trp) + 16 L-Valyl-tRNA(Val) + 15 L-Aspartyl-tRNA(Asp) + 25 L-Glutamyl-tRNA(Glu) → 1282 H+ + 1282 Phosphate + 641 ADP + 641 GDP + 9 tRNA(Tyr) + 15 tRNA(Ala) + 20 tRNA(Arg) + 10 tRNA(Asn) + 2 tRNA(Cys) + 11 tRNA(Gln) + 22 tRNA(Gly) + 12 tRNA(His) + 21 tRNA(Ile) + 34 tRNA(Leu) + 20 tRNA(Lys) + 8 tRNA(Met) + 14 tRNA(Phe) + 16 tRNA(Pro) + 26 tRNA(Ser) + 18 tRNA(Thr) + 6 tRNA(Trp) + 16 tRNA(Val) + 15 tRNA(Asp) + 25 tRNA (Glu) + PAS_chr3_0578_peptide  (cytoplasm)

15863. r_PAS_chr3_0579_peptide_translation
   2674 H2O + 1337 ATP + 1337 GTP + 25 L-Tyrosyl-tRNA(Tyr) + 70 L-Alanyl-tRNA(Ala) + 33 L-Arginyl-tRNA(Arg) + 22 L-Asparaginyl-tRNA(Asn) + 5 L-Cysteinyl-tRNA(Cys) + 23 L-Glutaminyl-tRNA(Gln) + 36 Glycyl-tRNA(Gly) + 17 L-Histidyl-tRNA(His) + 19 L-Isoleucyl-tRNA(Ile) + 70 L-Leucyl-tRNA(Leu) + 50 L-Lysine-tRNA (Lys) + 14 L-Methionyl-tRNA (Met) + 23 L-Phenylalanyl-tRNA(Phe) + 31 L-Prolyl-tRNA(Pro) + 41 L-Seryl-tRNA(Ser) + 35 L-Threonyl-tRNA(Thr) + 6 L-Tryptophanyl-tRNA(Trp) + 57 L-Valyl-tRNA(Val) + 40 L-Aspartyl-tRNA(Asp) + 51 L-Glutamyl-tRNA(Glu) → 2674 H+ + 2674 Phosphate + 1337 ADP + 1337 GDP + 25 tRNA(Tyr) + 70 tRNA(Ala) + 33 tRNA(Arg) + 22 tRNA(Asn) + 5 tRNA(Cys) + 23 tRNA(Gln) + 36 tRNA(Gly) + 17 tRNA(His) + 19 tRNA(Ile) + 70 tRNA(Leu) + 50 tRNA(Lys) + 14 tRNA(Met) + 23 tRNA(Phe) + 31 tRNA(Pro) + 41 tRNA(Ser) + 35 tRNA(Thr) + 6 tRNA(Trp) + 57 tRNA(Val) + 40 tRNA(Asp) + 51 tRNA (Glu) + PAS_chr3_0579_peptide  (cytoplasm)

15864. r_PAS_chr3_0585_peptide_translation
   822 H2O + 411 ATP + 411 GTP + 14 L-Tyrosyl-tRNA(Tyr) + 13 L-Alanyl-tRNA(Ala) + 15 L-Arginyl-tRNA(Arg) + 4 L-Asparaginyl-tRNA(Asn) + 5 L-Cysteinyl-tRNA(Cys) + 9 L-Glutaminyl-tRNA(Gln) + 11 Glycyl-tRNA(Gly) + 6 L-Histidyl-tRNA(His) + 9 L-Isoleucyl-tRNA(Ile) + 10 L-Leucyl-tRNA(Leu) + 8 L-Lysine-tRNA (Lys) + 14 L-Methionyl-tRNA (Met) + 7 L-Phenylalanyl-tRNA(Phe) + 14 L-Prolyl-tRNA(Pro) + 20 L-Seryl-tRNA(Ser) + 12 L-Threonyl-tRNA(Thr) + 4 L-Tryptophanyl-tRNA(Trp) + 17 L-Valyl-tRNA(Val) + 11 L-Aspartyl-tRNA(Asp) + 2 L-Glutamyl-tRNA(Glu) → 822 H+ + 822 Phosphate + 411 ADP + 411 GDP + 14 tRNA(Tyr) + 13 tRNA(Ala) + 15 tRNA(Arg) + 4 tRNA(Asn) + 5 tRNA(Cys) + 9 tRNA(Gln) + 11 tRNA(Gly) + 6 tRNA(His) + 9 tRNA(Ile) + 10 tRNA(Leu) + 8 tRNA(Lys) + 14 tRNA(Met) + 7 tRNA(Phe) + 14 tRNA(Pro) + 20 tRNA(Ser) + 12 tRNA(Thr) + 4 tRNA(Trp) + 17 tRNA(Val) + 11 tRNA(Asp) + 2 tRNA (Glu) + PAS_chr3_0585_peptide  (cytoplasm)

15865. r_PAS_chr3_0591_peptide_translation
   1510 H2O + 755 ATP + 755 GTP + 11 L-Tyrosyl-tRNA(Tyr) + 23 L-Alanyl-tRNA(Ala) + 13 L-Arginyl-tRNA(Arg) + 16 L-Asparaginyl-tRNA(Asn) + 8 L-Cysteinyl-tRNA(Cys) + 14 L-Glutaminyl-tRNA(Gln) + 32 Glycyl-tRNA(Gly) + 7 L-Histidyl-tRNA(His) + 28 L-Isoleucyl-tRNA(Ile) + 33 L-Leucyl-tRNA(Leu) + 20 L-Lysine-tRNA (Lys) + 12 L-Methionyl-tRNA (Met) + 17 L-Phenylalanyl-tRNA(Phe) + 14 L-Prolyl-tRNA(Pro) + 36 L-Seryl-tRNA(Ser) + 25 L-Threonyl-tRNA(Thr) + 2 L-Tryptophanyl-tRNA(Trp) + 26 L-Valyl-tRNA(Val) + 19 L-Aspartyl-tRNA(Asp) + 21 L-Glutamyl-tRNA(Glu) → 1510 H+ + 1510 Phosphate + 755 ADP + 755 GDP + 11 tRNA(Tyr) + 23 tRNA(Ala) + 13 tRNA(Arg) + 16 tRNA(Asn) + 8 tRNA(Cys) + 14 tRNA(Gln) + 32 tRNA(Gly) + 7 tRNA(His) + 28 tRNA(Ile) + 33 tRNA(Leu) + 20 tRNA(Lys) + 12 tRNA(Met) + 17 tRNA(Phe) + 14 tRNA(Pro) + 36 tRNA(Ser) + 25 tRNA(Thr) + 2 tRNA(Trp) + 26 tRNA(Val) + 19 tRNA(Asp) + 21 tRNA (Glu) + PAS_chr3_0591_peptide  (cytoplasm)

15866. r_PAS_chr3_0597_peptide_translation
   1654 H2O + 827 ATP + 827 GTP + 23 L-Tyrosyl-tRNA(Tyr) + 22 L-Alanyl-tRNA(Ala) + 20 L-Arginyl-tRNA(Arg) + 6 L-Asparaginyl-tRNA(Asn) + 8 L-Cysteinyl-tRNA(Cys) + 9 L-Glutaminyl-tRNA(Gln) + 24 Glycyl-tRNA(Gly) + 17 L-Histidyl-tRNA(His) + 27 L-Isoleucyl-tRNA(Ile) + 54 L-Leucyl-tRNA(Leu) + 11 L-Lysine-tRNA (Lys) + 6 L-Methionyl-tRNA (Met) + 27 L-Phenylalanyl-tRNA(Phe) + 23 L-Prolyl-tRNA(Pro) + 38 L-Seryl-tRNA(Ser) + 31 L-Threonyl-tRNA(Thr) + 9 L-Tryptophanyl-tRNA(Trp) + 34 L-Valyl-tRNA(Val) + 15 L-Aspartyl-tRNA(Asp) + 9 L-Glutamyl-tRNA(Glu) → 1654 H+ + 1654 Phosphate + 827 ADP + 827 GDP + 23 tRNA(Tyr) + 22 tRNA(Ala) + 20 tRNA(Arg) + 6 tRNA(Asn) + 8 tRNA(Cys) + 9 tRNA(Gln) + 24 tRNA(Gly) + 17 tRNA(His) + 27 tRNA(Ile) + 54 tRNA(Leu) + 11 tRNA(Lys) + 6 tRNA(Met) + 27 tRNA(Phe) + 23 tRNA(Pro) + 38 tRNA(Ser) + 31 tRNA(Thr) + 9 tRNA(Trp) + 34 tRNA(Val) + 15 tRNA(Asp) + 9 tRNA (Glu) + PAS_chr3_0597_peptide  (cytoplasm)

15867. r_PAS_chr3_0602_peptide_translation
   1342 H2O + 671 ATP + 671 GTP + 25 L-Tyrosyl-tRNA(Tyr) + 26 L-Alanyl-tRNA(Ala) + 11 L-Arginyl-tRNA(Arg) + 7 L-Asparaginyl-tRNA(Asn) + 5 L-Cysteinyl-tRNA(Cys) + 9 L-Glutaminyl-tRNA(Gln) + 18 Glycyl-tRNA(Gly) + 8 L-Histidyl-tRNA(His) + 19 L-Isoleucyl-tRNA(Ile) + 42 L-Leucyl-tRNA(Leu) + 21 L-Lysine-tRNA (Lys) + 6 L-Methionyl-tRNA (Met) + 27 L-Phenylalanyl-tRNA(Phe) + 10 L-Prolyl-tRNA(Pro) + 24 L-Seryl-tRNA(Ser) + 19 L-Threonyl-tRNA(Thr) + 7 L-Tryptophanyl-tRNA(Trp) + 32 L-Valyl-tRNA(Val) + 7 L-Aspartyl-tRNA(Asp) + 12 L-Glutamyl-tRNA(Glu) → 1342 H+ + 1342 Phosphate + 671 ADP + 671 GDP + 25 tRNA(Tyr) + 26 tRNA(Ala) + 11 tRNA(Arg) + 7 tRNA(Asn) + 5 tRNA(Cys) + 9 tRNA(Gln) + 18 tRNA(Gly) + 8 tRNA(His) + 19 tRNA(Ile) + 42 tRNA(Leu) + 21 tRNA(Lys) + 6 tRNA(Met) + 27 tRNA(Phe) + 10 tRNA(Pro) + 24 tRNA(Ser) + 19 tRNA(Thr) + 7 tRNA(Trp) + 32 tRNA(Val) + 7 tRNA(Asp) + 12 tRNA (Glu) + PAS_chr3_0602_peptide  (cytoplasm)